One subsystem of AGORA2 Streptococcus mitis SK569, a genome-scale metabolic model of Streptococcus mitis SK569, version 2.01: 3 reactions and 3 genes.

- L-Glutamate 5-semialdehyde -> 1-Pyrroline-5-carboxylate + Water + proton in the cytosol. L-Glutamate 5-Semialdehyde Dehydratase (Spontaneous), no gene assigned. Rhea 28237; KEGG R03314; MetaNetX MNXR99897.
- proton + Ornithine -> Carbon dioxide + Putrescine in the cytosol. Ornithine Decarboxylase (EC 4.1.1.17), encoded by HMPREF9959_RS11205 or WP_000856506.1. Rhea 22967; KEGG R00670; MetaNetX MNXR102209.
- S-Adenosylmethioninamine + Putrescine -> 5-Methylthioadenosine + proton + Spermidine in the cytosol. Spermidine Synthase (EC 2.5.1.16), encoded by HMPREF9959_RS10115. KEGG R01920; MetaNetX MNXR95860.

Genes: HMPREF9959_RS11205, WP_000856506.1, HMPREF9959_RS10115

Subsystem: Urea cycle